AGORA 1.03 Yersinia frederiksenii ATCC 33641: Phenylalanine metabolism
Organism: Yersinia frederiksenii ATCC 33641
13 reactions and 22 genes.

1. L-Arogenate hydro-lyase, EC 4.2.1.51, 4.2.1.91
   L-Arogenate + H+ => CO2 + H2O + L-phenylalanine  (cytosol)
   Genes: 349966.3.peg.81

2. Phenylalanine Transaminase, EC 2.6.1.1, 2.6.1.5, 2.6.1.57
   2-Oxoglutarate + L-phenylalanine <=> L-glutamate(1-) + keto-phenylpyruvate  (cytosol)
   Genes: 349966.5.peg.3384

3. L-Phenylalanine Carboxy-Lyase, EC 4.1.1.28, 4.1.1.53
   H+ + L-phenylalanine => CO2 + 2-phenylethanaminium  (cytosol)
   Genes: g.1009.peg.2055

4. 3-deoxy-D-arabino-heptulosonate 7-phosphate synthetase, EC 2.5.1.54
   D-Erythrose 4-phosphate + H2O + Phosphoenolpyruvate => 2-Dehydro-3-deoxy-D-arabino-heptonate 7-phosphate + phosphate  (cytosol)
   Genes: (g.1009.peg.4277 or g.1009.peg.1446 or g.1009.peg.3089) and unknown genes

5. 3-dehydroquinate synthase, EC 4.2.3.4
   2-Dehydro-3-deoxy-D-arabino-heptonate 7-phosphate => 3-Dehydroquinate + phosphate  (cytosol)
   Genes: g.1009.peg.625

6. 3-dehydroquinate dehydratase, irreversible, EC 4.2.1.10
   3-Dehydroquinate => 3-Dehydroshikimate + H2O  (cytosol)
   Genes: g.1009.peg.3775 or g.1009.peg.2277

7. shikimate dehydrogenase, EC 1.1.1.25, 1.1.1.282
   3-Dehydroshikimate + H+ + NADPH <=> NADP+ + Shikimate  (cytosol)
   Genes: g.1009.peg.330 or g.1009.peg.3145 or g.1009.peg.2919

8. shikimate kinase, EC 2.7.1.71
   ATP + Shikimate => ADP + H+ + Shikimate 5-phosphate  (cytosol)
   Genes: 349966.3.peg.1141 or 349966.3.peg.1997

9. 3-phosphoshikimate 1-carboxyvinyltransferase, EC 2.5.1.19
   Phosphoenolpyruvate + Shikimate 5-phosphate <=> 5-O-(1-Carboxyvinyl)-3-phosphoshikimate + phosphate  (cytosol)
   Genes: 349966.3.peg.1380

10. chorismate synthase, EC 4.2.3.5
   5-O-(1-Carboxyvinyl)-3-phosphoshikimate => chorismate + phosphate  (cytosol)
   Genes: 349966.3.peg.720

11. chorismate mutase, EC 5.4.99.5
   chorismate => Prephenate  (cytosol)
   Genes: 349966.3.peg.4128 or 349966.3.peg.4129

12. L-arogenate:2-oxoglutarate aminotransferase
   L-Arogenate + Oxaloacetate <=> L-aspartate(1-) + Prephenate  (cytosol)
   Genes: 349966.3.peg.1404 or 349966.3.peg.2138 or 349966.3.peg.3489 or 349966.3.peg.542

13. prephenate dehydratase, EC 4.2.1.51, 4.2.1.91
   H+ + Prephenate => CO2 + H2O + keto-phenylpyruvate  (cytosol)
   Genes: 349966.3.peg.4129 or 349966.3.peg.81

Genes: 349966.3.peg.81, 349966.3.peg.4128, 349966.3.peg.4129, 349966.3.peg.720, g.1009.peg.4277, g.1009.peg.1446, g.1009.peg.3089, g.1009.peg.625, g.1009.peg.3775, g.1009.peg.2277, 349966.3.peg.1404, 349966.3.peg.2138, 349966.3.peg.3489, 349966.3.peg.542, 349966.5.peg.3384, g.1009.peg.2055, 349966.3.peg.1380, g.1009.peg.330, g.1009.peg.3145, g.1009.peg.2919, 349966.3.peg.1141, 349966.3.peg.1997